Prokaryote_Universal (emmamglass/reconstructor): L-carnitine degradation I
Organism: an organism or community that the file does not name
6 reactions.
The model file names no subsystems; reactions are grouped by the subsystem or pathway that their identifiers have in BiGG, VMH, KEGG or MetaCyc, so a group may be only a fragment of its pathway.

1. Carnitine/butyrobetaine antiporter (periplasm) (rxn08263_c)
   Carnitine [extracellular] + gamma-butyrobetaine [extracellular] <-> Carnitine [cytosol] + gamma-butyrobetaine [cytosol]

2. gamma-butyrobetainyl-CoA: carnitine CoA transferase (rxn08254_c), EC 2.8.3.-, 2.8.3.21
   Carnitine + gamma-butyrobetainyl-CoA <-> gamma-butyrobetaine + Carnitinyl-CoA  (cytosol)

3. Carnitine/butyrobetaine antiporter (rxn10149_c)
   Carnitine [extracellular] + gamma-butyrobetaine [extracellular] <-> Carnitine [cytosol] + gamma-butyrobetaine [cytosol]

4. LCARNCOALIG-RXN (rxn20027_c), EC 6.2.1.-, 6.2.1.48
   ATP + CoA + Carnitine -> PPi + AMP + H+ + Carnitinyl-CoA  (cytosol)

5. Carnityl-CoA dehydratse (rxn08258_c), EC 4.2.1.-, 4.2.1.149
   Carnitinyl-CoA <-> H2O + crotonobetainyl-CoA  (cytosol)

6. rxn42564_c, EC 1.3.8.13
   H+ + gamma-butyrobetainyl-CoA + ETF-Oxidized <-> crotonobetainyl-CoA + ETF-Reduced  (cytosol)